One subsystem of BiGGr 562_15111, a genome-scale metabolic model of Escherichia coli (genome 562.15111): 5 reactions and 4 genes.
The model file names no subsystems; reactions are grouped by the subsystem or pathway that their identifiers have in BiGG, VMH, KEGG or MetaCyc, so a group may be only a fragment of its pathway.

- ATP(4-) + D-glycerate → 3-phosphonato-D-glycerate(3-) + ADP(3-) + hydron in the cytosol. glycerate kinase (EC 2.7.1.31), encoded by MPCEIHND_02871. Rhea 23516.
- 2 glyoxylate + hydron → 2-hydroxy-3-oxopropanoate + CO2 in the cytosol. glyoxalate carboligase (EC 4.1.1.47), encoded by MPCEIHND_02865. Rhea 10136.
- glyoxylate + hydron + NADH(2-) → glycolate + NAD(1-) in the cytosol. Glycolate dehydrogenase (NAD) (EC 1.1.1.26, 1.1.1.29, 1.1.1.79), encoded by MPCEIHND_01574 or MPCEIHND_03423. Rhea 18229.
- glyoxylate + hydron + NADPH(4-) → glycolate + NADP(3-) in the cytosol. Glycolate dehydrogenase (NADP) (EC 1.1.1.79), encoded by MPCEIHND_03423 or MPCEIHND_01574. Rhea 10992.
- dehydroglycinate + H2O + hydron → glyoxylate + ammonium in the cytosol. Dehydroglycine Hydratase, spontaneous (no gene). Rhea 33347.

Genes: MPCEIHND_02865, MPCEIHND_01574, MPCEIHND_03423, MPCEIHND_02871

Subsystem: Glyoxylate Metabolism